A KEGG organism pathway
Organism: Dictyostelium discoideum (cellular slime mold) (Eukaryotes > Protists > Amoebozoa > Dictyostelia) (part 2 of 2)
The steps and any description are KEGG's general ones. This genome's genes are matched to them by orthology.

Further reactions
L-Proline <=> (S)-1-Pyrroline-5-carboxylate. L-Proline + NADP+ <=> (S)-1-Pyrroline-5-carboxylate + NADPH + H+ (R01251, EC 1.5.1.2). Catalysed by pyrroline-5-carboxylate reductase: DDB_G0288671.
L-Proline <=> (S)-1-Pyrroline-5-carboxylate. L-Proline + Quinone <=> (S)-1-Pyrroline-5-carboxylate + Hydroquinone (R01253, EC 1.5.5.2). Catalysed by proline dehydrogenase: DDB_G0275669.
ATP + Glycerol <=> ADP + sn-Glycerol 3-phosphate (R00847, EC 2.7.1.30). Catalysed by glycerol kinase: DDB_G0280371.
Links Glycerol and Glycerone. Glycerol + NAD+ <=> Glycerone + NADH + H+ (R01034, EC 1.1.1.6). Catalysed by glycerol dehydrogenase: DDB_G0273437.
Links 1-Acylglycerol and Glycerol. 1-Acylglycerol + H2O <=> Glycerol + Fatty acid (R01351, EC 3.1.1.23). Catalysed by acylglycerol lipase: DDB_G0276087.
Links Glycerol and D-Glyceraldehyde. Glycerol + NAD+ <=> D-Glyceraldehyde + NADH + H+ (R01036, EC 1.1.1.21). Catalysed by aldehyde reductase: alrC (DDB_G0268058), alrB (DDB_G0285053), alrA (DDB_G0293850).
Links D-Glyceraldehyde and D-Glycerate. D-Glyceraldehyde + NAD+ + H2O <=> D-Glycerate + NADH + H+ (R01752, EC 1.2.1.3). Catalysed by aldehyde dehydrogenase (NAD+): DDB_G0290535, DDB_G0290537; aldehyde dehydrogenase family 7 member A1: DDB_G0276821.
Links Triacylglycerol and 1,2-Diacyl-sn-glycerol. Triacylglycerol + H2O <=> 1,2-Diacyl-sn-glycerol + Fatty acid (R02250, EC 3.1.1.3). Catalysed by triacylglycerol lipase: DDB_G0279019; gastric triacylglycerol lipase: DDB_G0268966.
1,2-Diacyl-sn-glycerol <=> Phosphatidate. Phosphatidate + H2O <=> 1,2-Diacyl-sn-glycerol + Orthophosphate (R02239, EC 3.1.3.4). Catalysed by phosphatidate phosphatase LPIN: DDB_G0271730; diacylglycerol diphosphate phosphatase / phosphatidate phosphatase: DDB_G0284367.
Phosphatidylserine <=> Phosphatidylethanolamine. Phosphatidylserine <=> Phosphatidylethanolamine + CO2 (R02055, EC 4.1.1.65). Catalysed by phosphatidylserine decarboxylase: DDB_G0276503, DDB_G0282337, DDB_G0292748.
Phosphatidylethanolamine <=> Phosphatidate. Phosphatidylethanolamine + H2O <=> Ethanolamine + Phosphatidate (R02051, EC 3.1.4.4). Catalysed by phospholipase D1/2: pldC (DDB_G0277949), pldB (DDB_G0279483), pldA (DDB_G0281031); phospholipase D3/4: pldZ (DDB_G0282579), pldY (DDB_G0287649).
Phosphatidate <=> CDP-diacylglycerol. CTP + Phosphatidate <=> Diphosphate + CDP-diacylglycerol (R01799, EC 2.7.7.41). Catalysed by phosphatidate cytidylyltransferase: cdsA (DDB_G0269742).
Phosphatidylcholine <=> Phosphatidate. Phosphatidylcholine + H2O <=> Phosphatidate + Choline (R01310, EC 3.1.4.4). Catalysed by phospholipase D1/2: pldC, pldB, pldA; phospholipase D3/4: pldZ, pldY.
Phosphatidate <=> 1-Acyl-sn-glycerol 3-phosphate. Phosphatidate + CoA <=> 1-Acyl-sn-glycerol 3-phosphate + Acyl-CoA (R02241, EC 2.3.1.51). Catalysed by lysocardiolipin and lysophospholipid acyltransferase: DDB_G0269848; lysophospholipid acyltransferase: DDB_G0278541.
1,2-Diacyl-sn-glycerol <=> Phosphatidate. ATP + 1,2-Diacyl-sn-glycerol <=> ADP + Phosphatidate (R02240, EC 2.7.1.107). Catalysed by diacylglycerol kinase (ATP): dgkA (DDB_G0277223).
Links Triacylglycerol and 1,2-Diacyl-sn-glycerol. Triacylglycerol + CoA <=> 1,2-Diacyl-sn-glycerol + Acyl-CoA (R02251, EC 2.3.1.20). Catalysed by diacylglycerol O-acyltransferase 1: dgat1 (DDB_G0271342).
Phosphatidylethanolamine <=> Phosphatidyl-N-methylethanolamine. S-Adenosyl-L-methionine + Phosphatidylethanolamine <=> S-Adenosyl-L-homocysteine + Phosphatidyl-N-methylethanolamine (R02056, EC 2.1.1.17). Catalysed by phosphatidylethanolamine/phosphatidyl-N-methylethanolamine N-methyltransferase: pemtA (DDB_G0282527), pemtB (DDB_G0289645); phosphatidylethanolamine N-methyltransferase: DDB_G0272678.
Phosphatidyl-N-methylethanolamine <=> Phosphatidyl-N-dimethylethanolamine. S-Adenosyl-L-methionine + Phosphatidyl-N-methylethanolamine <=> S-Adenosyl-L-homocysteine + Phosphatidyl-N-dimethylethanolamine (R03424, EC 2.1.1.71). Catalysed by phosphatidylethanolamine/phosphatidyl-N-methylethanolamine N-methyltransferase: pemtA, pemtB.
Phosphatidyl-N-dimethylethanolamine <=> Phosphatidylcholine. S-Adenosyl-L-methionine + Phosphatidyl-N-dimethylethanolamine <=> S-Adenosyl-L-homocysteine + Phosphatidylcholine (R01320, EC 2.1.1.71). Catalysed by phosphatidylethanolamine/phosphatidyl-N-methylethanolamine N-methyltransferase: pemtA, pemtB.
Phosphatidylethanolamine <=> 1,2-Diacyl-sn-glycerol. CDP-ethanolamine + 1,2-Diacyl-sn-glycerol <=> CMP + Phosphatidylethanolamine (R02057, EC 2.7.8.1). Catalysed by ethanolaminephosphotransferase: captA (DDB_G0271794), captC (DDB_G0276763), captB (DDB_G0278947).
Phosphatidylserine <=> Phosphatidylethanolamine. Phosphatidylethanolamine + L-Serine <=> Phosphatidylserine + Ethanolamine (R07376, EC 2.7.8.29). Catalysed by phosphatidylserine synthase 2: pssA (DDB_G0278159).
ADP <=> ATP. ATP + NDP <=> ADP + Nucleoside triphosphate (R00331, EC 2.7.4.6). Catalysed by nucleoside-diphosphate kinase: ndkC-1 (DDB_G0273069), ndkC-2 (DDB_G0273805), ndkM (DDB_G0279911), DDB_G0292928.
L-Ornithine <=> L-Glutamate 5-semialdehyde. L-Ornithine + 2-Oxoglutarate <=> L-Glutamate 5-semialdehyde + L-Glutamate (R00667, EC 2.6.1.13). Catalysed by ornithine--oxo-acid transaminase: oatA (DDB_G0287913).
N-Acetyl-L-glutamate 5-semialdehyde <=> N-Acetyl-L-glutamate 5-phosphate. N-Acetyl-L-glutamate 5-semialdehyde + Orthophosphate + NADP+ <=> N-Acetyl-L-glutamate 5-phosphate + NADPH + H+ (R03443, EC 1.2.1.38). Catalysed by N-acetyl-gamma-glutamyl-phosphate reductase / acetylglutamate kinase: argC.
L-Ornithine <=> Putrescine. L-Ornithine <=> Putrescine + CO2 (R00670, EC 4.1.1.17). Catalysed by ornithine decarboxylase: odc (DDB_G0281109).
S-Adenosylmethioninamine + Putrescine <=> Spermidine. S-Adenosylmethioninamine + Putrescine <=> 5'-Methylthioadenosine + Spermidine (R01920, EC 2.5.1.16). Catalysed by spermidine synthase: spsA (DDB_G0268630).
sn-Glycerol 3-phosphate <=> Glycerone phosphate. sn-Glycerol 3-phosphate + FAD <=> Glycerone phosphate + FADH2 (R00848, EC 1.1.5.3). Catalysed by glycerol-3-phosphate dehydrogenase: DDB_G0283951.
sn-Glycerol 3-phosphate <=> 1-Acyl-sn-glycerol 3-phosphate. sn-Glycerol 3-phosphate + Acyl-CoA <=> 1-Acyl-sn-glycerol 3-phosphate + CoA (R00851, EC 2.3.1.15). Catalysed by glycerol-3-phosphate O-acyltransferase 3/4: DDB_G0274969.
D-Ribulose 5-phosphate <=> D-Xylulose 5-phosphate (R01529, EC 5.1.3.1). Catalysed by ribulose-phosphate 3-epimerase: rpe (DDB_G0278275).
4-Hydroxy-3-polyprenylbenzoate <=> 3,4-Dihydroxy-5-polyprenylbenzoate. 4-Hydroxy-3-polyprenylbenzoate + 2 Reduced [2Fe-2S] ferredoxin + Oxygen + 2 H+ <=> 3,4-Dihydroxy-5-polyprenylbenzoate + 2 Oxidized [2Fe-2S] ferredoxin + H2O (R08770, EC 1.14.15.45). Catalysed by 4-hydroxy-3-polyprenylbenzoate 5-hydroxylase / 2-methoxy-6-polyprenylphenol 4-hydroxylase: coq6 (DDB_G0291440).
3,4-Dihydroxy-5-polyprenylbenzoate <=> 3-Methoxy-4-hydroxy-5-polyprenylbenzoate. 3,4-Dihydroxy-5-polyprenylbenzoate + S-Adenosyl-L-methionine <=> 3-Methoxy-4-hydroxy-5-polyprenylbenzoate + S-Adenosyl-L-homocysteine (R08771, EC 2.1.1.114). Catalysed by polyprenyldihydroxybenzoate methyltransferase / 3-demethylubiquinol 3-O-methyltransferase: coq3 (DDB_G0279037).
3-Methoxy-4-hydroxy-5-polyprenylbenzoate <=> 2-Polyprenyl-6-methoxyphenol. 3-Methoxy-4-hydroxy-5-polyprenylbenzoate <=> 2-Polyprenyl-6-methoxyphenol + CO2 (R08772, EC 4.1.1.130). Catalysed by 4-hydroxy-3-methoxy-5-polyprenylbenzoate decarboxylase: coq4 (DDB_G0292620).
2-Polyprenyl-6-methoxyphenol <=> 2-Polyprenyl-6-methoxy-1,4-benzoquinone. 2-Polyprenyl-6-methoxyphenol + Oxygen <=> 2-Polyprenyl-6-methoxy-1,4-benzoquinone + H2O (R08773, EC 1.14.13.-). Catalysed by 4-hydroxy-3-polyprenylbenzoate 5-hydroxylase / 2-methoxy-6-polyprenylphenol 4-hydroxylase: coq6.
2-Polyprenyl-6-methoxy-1,4-benzoquinone <=> 2-Polyprenyl-3-methyl-6-methoxy-1,4-benzoquinone. 2-Polyprenyl-6-methoxy-1,4-benzoquinone + S-Adenosyl-L-methionine <=> 2-Polyprenyl-3-methyl-6-methoxy-1,4-benzoquinone + S-Adenosyl-L-homocysteine (R08774). Catalysed by 2-methoxy-6-polyprenyl-1,4-benzoquinol methylase: coq5.
2-Polyprenyl-3-methyl-6-methoxy-1,4-benzoquinone <=> 2-Polyprenyl-3-methyl-5-hydroxy-6-methoxy-1,4-benzoquinone. 2-Polyprenyl-3-methyl-6-methoxy-1,4-benzoquinone + Reduced acceptor + Oxygen <=> 2-Polyprenyl-3-methyl-5-hydroxy-6-methoxy-1,4-benzoquinone + Acceptor + H2O (R08775, EC 1.14.13.-). Catalysed by 3-demethoxyubiquinol 3-hydroxylase: coq7.
2-Polyprenyl-3-methyl-5-hydroxy-6-methoxy-1,4-benzoquinone <=> Ubiquinone. 2-Polyprenyl-3-methyl-5-hydroxy-6-methoxy-1,4-benzoquinone + S-Adenosyl-L-methionine <=> Ubiquinone + S-Adenosyl-L-homocysteine (R08781, EC 2.1.1.64). Catalysed by polyprenyldihydroxybenzoate methyltransferase / 3-demethylubiquinol 3-O-methyltransferase: coq3.
2-Polyprenyl-3-methyl-6-methoxy-1,4-benzoquinone <=> 2-Polyprenyl-3-methyl-5-hydroxy-6-methoxy-1,4-benzoquinone. 2-Polyprenyl-3-methyl-6-methoxy-1,4-benzoquinone + NADH + Oxygen <=> 2-Polyprenyl-3-methyl-5-hydroxy-6-methoxy-1,4-benzoquinone + NAD+ + H2O (R13408, EC 1.14.13.253). Catalysed by 3-demethoxyubiquinone 3-hydroxylase (NADH): coq7.
D-Fructose 6-phosphate <=> D-Fructose 1,6-bisphosphate. ATP + D-Fructose 6-phosphate <=> ADP + D-Fructose 1,6-bisphosphate (R00756, EC 2.7.1.11). Catalysed by 6-phosphofructokinase 1: pfkA (DDB_G0274111).
D-Fructose 1,6-bisphosphate <=> Glycerone phosphate + D-Glyceraldehyde 3-phosphate (R01068, EC 4.1.2.13). Catalysed by fructose-bisphosphate aldolase, class I: fba (DDB_G0274375).
D-Glyceraldehyde 3-phosphate <=> Glycerone phosphate (R01015, EC 5.3.1.1). Catalysed by triosephosphate isomerase (TIM): tpiA (DDB_G0274471).
D-Glyceraldehyde 3-phosphate <=> 3-Phospho-D-glyceroyl phosphate. D-Glyceraldehyde 3-phosphate + Orthophosphate + NAD+ <=> 3-Phospho-D-glyceroyl phosphate + NADH + H+ (R01061, EC 1.2.1.12). Catalysed by glyceraldehyde 3-phosphate dehydrogenase (phosphorylating): gpdA (DDB_G0275153).
D-Glyceraldehyde 3-phosphate + D-Fructose 6-phosphate <=> D-Erythrose 4-phosphate + D-Xylulose 5-phosphate. D-Fructose 6-phosphate + D-Glyceraldehyde 3-phosphate <=> D-Erythrose 4-phosphate + D-Xylulose 5-phosphate (R01067, EC 2.2.1.1). Catalysed by transketolase: tkt-1 (DDB_G0272618), tkt-2 (DDB_G0274019).
D-Glyceraldehyde 3-phosphate + Sedoheptulose 7-phosphate <=> D-Xylulose 5-phosphate + D-Ribose 5-phosphate. Sedoheptulose 7-phosphate + D-Glyceraldehyde 3-phosphate <=> D-Ribose 5-phosphate + D-Xylulose 5-phosphate (R01641, EC 2.2.1.1). Catalysed by transketolase: tkt-1, tkt-2.
D-Ribose 5-phosphate <=> 5-Phospho-alpha-D-ribose 1-diphosphate. ATP + D-Ribose 5-phosphate <=> AMP + 5-Phospho-alpha-D-ribose 1-diphosphate (R01049, EC 2.7.6.1). Catalysed by ribose-phosphate pyrophosphokinase: prsB (DDB_G0272246), prsC (DDB_G0283627), prsA (DDB_G0284669).
D-Ribose 5-phosphate <=> D-Ribulose 5-phosphate (R01056, EC 5.3.1.6). Catalysed by ribose 5-phosphate isomerase A: rpiA (DDB_G0276711).
D-Glyceraldehyde 3-phosphate + Sedoheptulose 7-phosphate <=> D-Erythrose 4-phosphate + D-Fructose 6-phosphate. Sedoheptulose 7-phosphate + D-Glyceraldehyde 3-phosphate <=> D-Erythrose 4-phosphate + D-Fructose 6-phosphate (R08575, EC 2.2.1.2). Catalysed by transaldolase: tal (DDB_G0280909).
D-Fructose 6-phosphate <=> D-Fructose 1,6-bisphosphate. D-Fructose 1,6-bisphosphate + H2O <=> D-Fructose 6-phosphate + Orthophosphate (R00762, EC 3.1.3.11). Catalysed by fructose-1,6-bisphosphatase I: fbp (DDB_G0270836).
L-2-Aminoadipate <=> 2-Oxoadipate. L-2-Aminoadipate + 2-Oxoglutarate <=> 2-Oxoadipate + L-Glutamate (R01939, EC 2.6.1.39). Catalysed by kynurenine/2-aminoadipate aminotransferase: DDB_G0287711.
2-Oxoadipate <=> Glutaryl-CoA. 2-Oxoadipate + CoA + NAD+ <=> Glutaryl-CoA + CO2 + NADH + H+ (R01933, EC 1.2.1.-). Catalysed by dihydrolipoyl dehydrogenase: lpd; 2-oxoglutarate dehydrogenase E2 component (dihydrolipoamide succinyltransferase): odhB; 2-oxoadipate dehydrogenase E1 component: odhA (DDB_G0280353).
Glutaryl-CoA <=> Crotonoyl-CoA. Glutaryl-CoA + Electron-transferring flavoprotein <=> Crotonoyl-CoA + Reduced electron-transferring flavoprotein + CO2 (R02488, EC 1.3.8.6). Catalysed by glutaryl-CoA dehydrogenase: gcdh (DDB_G0283411).
L-2-Aminoadipate 6-semialdehyde <=> N6-(L-1,3-Dicarboxypropyl)-L-lysine. N6-(L-1,3-Dicarboxypropyl)-L-lysine + NAD+ + H2O <=> L-Glutamate + L-2-Aminoadipate 6-semialdehyde + NADH + H+ (R02313, EC 1.5.1.9). Catalysed by alpha-aminoadipic semialdehyde synthase: aass (DDB_G0284835).
N6-(L-1,3-Dicarboxypropyl)-L-lysine <=> L-Lysine. N6-(L-1,3-Dicarboxypropyl)-L-lysine + NADP+ + H2O <=> L-Lysine + 2-Oxoglutarate + NADPH + H+ (R00716, EC 1.5.1.8). Catalysed by alpha-aminoadipic semialdehyde synthase: aass.
L-2-Aminoadipate 6-semialdehyde <=> N6-(L-1,3-Dicarboxypropyl)-L-lysine. N6-(L-1,3-Dicarboxypropyl)-L-lysine + NADP+ + H2O <=> L-Glutamate + L-2-Aminoadipate 6-semialdehyde + NADPH + H+ (R02315, EC 1.5.1.10). Catalysed by saccharopine dehydrogenase (NADP+, L-glutamate forming): sdh (DDB_G0285267).
L-2-Aminoadipate <=> L-2-Aminoadipate 6-semialdehyde. L-2-Aminoadipate 6-semialdehyde + NAD+ + H2O <=> L-2-Aminoadipate + NADH + H+ (R03102, EC 1.2.1.31). Catalysed by aldehyde dehydrogenase family 7 member A1: DDB_G0276821.
L-2-Aminoadipate <=> L-2-Aminoadipate 6-semialdehyde. L-2-Aminoadipate 6-semialdehyde + NADP+ + H2O <=> L-2-Aminoadipate + NADPH + H+ (R03103, EC 1.2.1.31). Catalysed by aldehyde dehydrogenase family 7 member A1: DDB_G0276821.
Cephalosporin C <=> (7R)-7-(5-Carboxy-5-oxopentanoyl)aminocephalosporinate. Cephalosporin C + H2O + Oxygen <=> (7R)-7-(5-Carboxy-5-oxopentanoyl)aminocephalosporinate + Ammonia + Hydrogen peroxide (R07400, EC 1.4.3.3). Catalysed by D-amino-acid oxidase: ddo-2 (DDB_G0273291), ddo-1 (DDB_G0273783).
S-Adenosyl-L-methionine <=> S-Adenosylmethioninamine. S-Adenosyl-L-methionine + H+ <=> S-Adenosylmethioninamine + CO2 (R00178, EC 4.1.1.50). Catalysed by S-adenosylmethionine decarboxylase: amd1 (DDB_G0275567).
Propanoyl-CoA <=> (S)-Methylmalonyl-CoA. ATP + Propanoyl-CoA + HCO3- <=> ADP + Orthophosphate + (S)-Methylmalonyl-CoA (R01859, EC 6.4.1.3). Catalysed by propionyl-CoA carboxylase alpha subunit: pccA (DDB_G0275355); propionyl-CoA carboxylase beta subunit: pccB (DDB_G0276341).
Isocitrate <=> 2-Oxoglutarate. Isocitrate + NAD+ <=> 2-Oxoglutarate + CO2 + NADH + H+ (R00709, EC 1.1.1.41). Catalysed by isocitrate dehydrogenase (NAD+): idhA (DDB_G0271344), idhB (DDB_G0293872).
Isocitrate <=> Oxalosuccinate. Isocitrate + NADP+ <=> Oxalosuccinate + NADPH + H+ (R01899, EC 1.1.1.42). Catalysed by isocitrate dehydrogenase: idhC (DDB_G0272208), idhM (DDB_G0272210).
Oxalosuccinate <=> 2-Oxoglutarate. Oxalosuccinate <=> 2-Oxoglutarate + CO2 (R00268, EC 1.1.1.42). Catalysed by isocitrate dehydrogenase: idhC, idhM.
(S)-Malate <=> Fumarate. (S)-Malate <=> Fumarate + H2O (R01082, EC 4.2.1.2). Catalysed by fumarate hydratase, class II: fumH (DDB_G0280495).
D-Glucose 1-phosphate <=> ADP-glucose. ADP-glucose + H2O <=> AMP + D-Glucose 1-phosphate (R00951, EC 3.6.1.21). Catalysed by ADP-sugar diphosphatase: DDB_G0271376.
D-Glucose 1-phosphate <=> alpha-D-Glucose 6-phosphate (R00959, EC 5.4.2.2). Catalysed by phosphoglucomutase: pgmB (DDB_G0280897), pgmA (DDB_G0288483).
alpha-D-Glucose 6-phosphate <=> beta-D-Glucose 6-phosphate (R02739, EC 5.1.3.15, 5.3.1.9). Catalysed by glucose-6-phosphate 1-epimerase: DDB_G0277669; glucose-6-phosphate isomerase: gpi (DDB_G0283673).
beta-D-Glucose 6-phosphate <=> D-Glucono-1,5-lactone 6-phosphate. beta-D-Glucose 6-phosphate + NADP+ <=> D-Glucono-1,5-lactone 6-phosphate + NADPH + H+ (R02736, EC 1.1.1.363, 1.1.1.49). Catalysed by glucose-6-phosphate 1-dehydrogenase: g6pd-1 (DDB_G0273131), g6pd-2 (DDB_G0273639).
D-Glucono-1,5-lactone 6-phosphate <=> 6-Phospho-D-gluconate. D-Glucono-1,5-lactone 6-phosphate + H2O <=> 6-Phospho-D-gluconate (R02035, EC 3.1.1.31). Catalysed by 6-phosphogluconolactonase: pgl (DDB_G0292898).
6-Phospho-D-gluconate <=> D-Ribulose 5-phosphate. 6-Phospho-D-gluconate + NADP+ <=> D-Ribulose 5-phosphate + CO2 + NADPH + H+ (R01528, EC 1.1.1.44). Catalysed by 6-phosphogluconate dehydrogenase: gnd (DDB_G0277885).
6-Phospho-D-gluconate <=> D-Ribulose 5-phosphate. 6-Phospho-D-gluconate + NAD+ <=> D-Ribulose 5-phosphate + CO2 + NADH + H+ (R10221, EC 1.1.1.343). Catalysed by 6-phosphogluconate dehydrogenase: gnd.
beta-D-Glucose 6-phosphate <=> D-Glucono-1,5-lactone 6-phosphate. beta-D-Glucose 6-phosphate + NAD+ <=> D-Glucono-1,5-lactone 6-phosphate + NADH + H+ (R10907, EC 1.1.1.363). Catalysed by glucose-6-phosphate 1-dehydrogenase: g6pd-1, g6pd-2.
alpha-D-Glucose 6-phosphate <=> beta-D-Fructose 6-phosphate (R02740, EC 5.3.1.9). Catalysed by glucose-6-phosphate isomerase: gpi.
alpha-D-Glucose 6-phosphate <=> D-Fructose 6-phosphate (R13199, EC 5.3.1.9). Catalysed by glucose-6-phosphate isomerase: gpi.
D-Glucose 1-phosphate <=> D-Glucose 6-phosphate (R08639, EC 5.4.2.2). Catalysed by phosphoglucomutase: pgmB, pgmA.
D-Glucose 6-phosphate <=> D-Glucose. ATP + D-Glucose <=> ADP + D-Glucose 6-phosphate (R00299, EC 2.7.1.2). Catalysed by glucokinase: DDB_G0281523.
D-Gluconic acid <=> 6-Phospho-D-gluconate. ATP + D-Gluconic acid <=> ADP + 6-Phospho-D-gluconate (R01737, EC 2.7.1.12). Catalysed by gluconokinase: DDB_G0284557.
D-Glucose 6-phosphate <=> D-Fructose 6-phosphate (R00771, EC 5.3.1.9). Catalysed by glucose-6-phosphate isomerase: gpi.
D-Glucose 6-phosphate <=> 1D-myo-Inositol 3-phosphate (R07324, EC 5.5.1.4). Catalysed by myo-inositol-1-phosphate synthase: ino1 (DDB_G0285505).
1D-myo-Inositol 3-phosphate <=> myo-Inositol. 1D-myo-Inositol 3-phosphate + H2O <=> myo-Inositol + Orthophosphate (R01187, EC 3.1.3.25). Catalysed by inositol-phosphate phosphatase / L-galactose 1-phosphate phosphatase: impa1.
Starch <=> D-Glucose 1-phosphate. Starch + Orthophosphate <=> Amylose + D-Glucose 1-phosphate (R02111, EC 2.4.1.1). Catalysed by glycogen phosphorylase: glpV (DDB_G0281383), glpD (DDB_G0291123); 4-alpha-glucanotransferase: DDB_G0284259; glycogen debranching enzyme: agl (DDB_G0287569).
Starch <=> Maltose + Dextrin. Starch <=> Dextrin + Maltose (R02112, EC 3.2.1.1). Catalysed by alpha-amylase: amyA (DDB_G0281547).
Maltodextrin <=> Maltose. Maltodextrin + H2O <=> Maltose (R11262, EC 3.2.1.1). Catalysed by alpha-amylase: amyA.
alpha,alpha-Trehalose <=> D-Glucose. alpha,alpha-Trehalose + H2O <=> 2 D-Glucose (R00010, EC 3.2.1.28). Catalysed by alpha,alpha-trehalase: DDB_G0283473.
Succinate <=> Succinyl-CoA. GTP + Succinate + CoA <=> GDP + Orthophosphate + Succinyl-CoA (R00432, EC 6.2.1.4). Catalysed by succinyl-CoA synthetase alpha subunit: scsA (DDB_G0289325); succinyl-CoA synthetase beta subunit: scsC (DDB_G0271842), scsB (DDB_G0274449).
Succinate <=> Succinyl-CoA. ITP + Succinate + CoA <=> IDP + Orthophosphate + Succinyl-CoA (R00727, EC 6.2.1.4). Catalysed by succinyl-CoA synthetase alpha subunit: scsA; succinyl-CoA synthetase beta subunit: scsC, scsB.
Succinate <=> Fumarate. Quinone + Succinate <=> Hydroquinone + Fumarate (R02164, EC 1.3.5.1). Catalysed by succinate dehydrogenase (ubiquinone) flavoprotein subunit: sdhA (DDB_G0280535); succinate dehydrogenase (ubiquinone) iron-sulfur subunit: sdhB (DDB_G0270120); succinate dehydrogenase (ubiquinone) cytochrome b560 subunit: sdhC (DDB_G0275115); succinate dehydrogenase (ubiquinone) membrane anchor subunit: sdhD (DDB_G0278157).
L-Threonine <=> 2-Oxobutanoate. L-Threonine <=> 2-Oxobutanoate + Ammonia (R00996, EC 4.3.1.19). Catalysed by threonine dehydratase: DDB_G0277245; L-serine/L-threonine ammonia-lyase: sds.
Fe-coproporphyrin III <=> Coproporphyrin III. Fe-coproporphyrin III + 2 H+ <=> Coproporphyrin III + Fe2+ (R11329, EC 4.99.1.9). Catalysed by protoporphyrin/coproporphyrin ferrochelatase: hemH.
Aminofructose 6-phosphate <=> Iminoerythrose 4-phosphate. Aminofructose 6-phosphate + D-Ribose 5-phosphate <=> Iminoerythrose 4-phosphate + Sedoheptulose 7-phosphate (R06590, EC 2.2.1.1). Catalysed by transketolase: tkt-1, tkt-2.
AMP <=> ADP. ATP + AMP <=> 2 ADP (R00127, EC 2.7.4.3). Catalysed by adenylate kinase: adkA (DDB_G0283805), adkB (DDB_G0292730); adenylate kinase: DDB_G0278493.
AMP <=> IMP. AMP + H2O <=> IMP + Ammonia (R00181, EC 3.5.4.6). Catalysed by AMP deaminase: amdA (DDB_G0292266).
IMP <=> 1-(5'-Phosphoribosyl)-5-formamido-4-imidazolecarboxamide. IMP + H2O <=> 1-(5'-Phosphoribosyl)-5-formamido-4-imidazolecarboxamide (R01127, EC 3.5.4.10). Catalysed by phosphoribosylaminoimidazolecarboxamide formyltransferase / IMP cyclohydrolase: purH (DDB_G0277087).
IMP <=> Xanthosine 5'-phosphate. IMP + NAD+ + H2O <=> Xanthosine 5'-phosphate + NADH + H+ (R01130, EC 1.1.1.205). Catalysed by IMP dehydrogenase: guaB (DDB_G0283701).
Xanthosine 5'-phosphate <=> Xanthine. Xanthosine 5'-phosphate + Diphosphate <=> Xanthine + 5-Phospho-alpha-D-ribose 1-diphosphate (R02142, EC 2.4.2.8). Catalysed by hypoxanthine phosphoribosyltransferase: hprT (DDB_G0285193).
Xanthosine 5'-phosphate <=> Xanthosine. Xanthosine 5'-phosphate + H2O <=> Xanthosine + Orthophosphate (R02719, EC 3.1.3.5). Catalysed by 5'-nucleotidase: DDB_G0279053.
L-Asparagine <=> L-Aspartate. L-Asparagine + H2O <=> L-Aspartate + Ammonia (R00485, EC 3.5.1.1). Catalysed by L-asparaginase: aspA (DDB_G0271924); L-asparaginase / beta-aspartyl-peptidase: DDB_G0279357.
Sulfate <=> Adenylyl sulfate. ATP + Sulfate <=> Diphosphate + Adenylyl sulfate (R00529, EC 2.7.7.4). Catalysed by sulfate adenylyltransferase: DDB_G0291029.
L-Asparagine <=> L-Aspartate. ATP + L-Aspartate + L-Glutamine + H2O <=> AMP + Diphosphate + L-Asparagine + L-Glutamate (R00578, EC 6.3.5.4). Catalysed by asparagine synthase (glutamine-hydrolysing): asnB (DDB_G0275515), asns (DDB_G0286059).
N-Acetylornithine <=> L-Ornithine. N-Acetylornithine + H2O <=> Acetate + L-Ornithine (R00669, EC 3.5.1.14, 3.5.1.16). Catalysed by acetylornithine deacetylase: argE (DDB_G0267380); aminoacylase: acy1 (DDB_G0270562).
Ethanol <=> Acetaldehyde. Ethanol + NAD+ <=> Acetaldehyde + NADH + H+ (R00754, EC 1.1.1.1). Catalysed by S-(hydroxymethyl)glutathione dehydrogenase / alcohol dehydrogenase: adh5 (DDB_G0281865).
5-Phosphoribosylamine <=> 5-Phospho-alpha-D-ribose 1-diphosphate. 5-Phosphoribosylamine + Diphosphate + L-Glutamate <=> L-Glutamine + 5-Phospho-alpha-D-ribose 1-diphosphate + H2O (R01072, EC 2.4.2.14). Catalysed by amidophosphoribosyltransferase: purF (DDB_G0274321).
L-Leucine <=> 4-Methyl-2-oxopentanoate. L-Leucine + 2-Oxoglutarate <=> 4-Methyl-2-oxopentanoate + L-Glutamate (R01090, EC 2.6.1.42). Catalysed by branched-chain amino acid aminotransferase: bcaA.
Butanoyl-CoA <=> Crotonoyl-CoA. Butanoyl-CoA + FAD <=> FADH2 + Crotonoyl-CoA (R01175, EC 1.3.3.6). Catalysed by acyl-CoA oxidase: DDB_G0270990, DDB_G0286669, DDB_G0288735, DDB_G0289993; short-chain 2-methylacyl-CoA dehydrogenase: acadsb (DDB_G0282967).
beta-D-Glucose <=> beta-D-Glucose 6-phosphate. ATP + beta-D-Glucose <=> ADP + beta-D-Glucose 6-phosphate (R01600, EC 2.7.1.2). Catalysed by glucokinase: DDB_G0281523.
beta-D-Glucose <=> beta-D-Glucose 6-phosphate. beta-D-Glucose + ADP <=> beta-D-Glucose 6-phosphate + AMP (R09086, EC 2.7.1.147). Catalysed by ADP-dependent glucokinase: glk (DDB_G0287631).
Apo-[acyl-carrier protein] <=> Acyl-carrier protein. CoA + Apo-[acyl-carrier protein] <=> Adenosine 3',5'-bisphosphate + Acyl-carrier protein (R01625, EC 2.7.8.7). Catalysed by holo-[acyl-carrier protein] synthase: DDB_G0275923.
alpha-D-Glucose <=> alpha-D-Glucose 6-phosphate. ATP + alpha-D-Glucose <=> ADP + alpha-D-Glucose 6-phosphate (R01786, EC 2.7.1.2). Catalysed by glucokinase: DDB_G0281523.
2-Hexaprenyl-3-methyl-5-hydroxy-6-methoxy-1,4-benzoquinone <=> Ubiquinone-6. 2-Hexaprenyl-3-methyl-5-hydroxy-6-methoxy-1,4-benzoquinone + S-Adenosyl-L-methionine <=> Ubiquinone-6 + S-Adenosyl-L-homocysteine (R02175, EC 2.1.1.64). Catalysed by polyprenyldihydroxybenzoate methyltransferase / 3-demethylubiquinol 3-O-methyltransferase: coq3.
N-Acetylornithine <=> N-Acetyl-L-glutamate 5-semialdehyde. N-Acetylornithine + 2-Oxoglutarate <=> N-Acetyl-L-glutamate 5-semialdehyde + L-Glutamate (R02283, EC 2.6.1.11). Catalysed by acetylornithine aminotransferase: argD (DDB_G0269526).
Prunasin <=> Mandelonitrile. Prunasin + H2O <=> Mandelonitrile + D-Glucose (R02558, EC 3.2.1.21). Catalysed by beta-glucosidase: gluA.
Prunasin <=> Amygdalin. Prunasin + D-Glucose <=> Amygdalin + H2O (R02985, EC 3.2.1.21). Catalysed by beta-glucosidase: gluA.
(S)-3-Hydroxybutanoyl-CoA <=> Crotonoyl-CoA. (S)-3-Hydroxybutanoyl-CoA <=> Crotonoyl-CoA + H2O (R03026, EC 4.2.1.17). Catalysed by enoyl-CoA hydratase: echs1 (DDB_G0285071), DDB_G0293354.
(S)-2-Methylbutanoyl-CoA <=> 2-Methylbut-2-enoyl-CoA. (S)-2-Methylbutanoyl-CoA + Acceptor <=> 2-Methylbut-2-enoyl-CoA + Reduced acceptor (R03172, EC 1.3.8.5). Catalysed by short-chain 2-methylacyl-CoA dehydrogenase: acadsb.
Links (S)-2-Methylbutanoyl-CoA and CoA. (S)-2-Methylbutanoyl-CoA + Enzyme N6-(dihydrolipoyl)lysine <=> CoA + [Dihydrolipoyllysine-residue (2-methylpropanoyl)transferase] S-(2-methylbutanoyl)dihydrolipoyllysine (R03174, EC 2.3.1.168). Catalysed by 2-oxoisovalerate dehydrogenase E2 component (dihydrolipoyl transacylase): bkdC (DDB_G0281797).
Lathosterol <=> 5alpha-Cholest-8-en-3beta-ol (R03353, EC 5.3.3.5). Catalysed by cholestenol Delta-isomerase: ebp.
5-Phosphoribosylamine <=> 5'-Phosphoribosylglycinamide. ATP + 5-Phosphoribosylamine + Glycine <=> ADP + Orthophosphate + 5'-Phosphoribosylglycinamide (R04144, EC 6.3.4.13). Catalysed by phosphoribosylamine--glycine ligase / phosphoribosylformylglycinamidine cyclo-ligase: purD (DDB_G0290121).
5'-Phosphoribosylglycinamide <=> 5'-Phosphoribosyl-N-formylglycinamide. 10-Formyltetrahydrofolate + 5'-Phosphoribosylglycinamide <=> Tetrahydrofolate + 5'-Phosphoribosyl-N-formylglycinamide (R04325, EC 2.1.2.2). Catalysed by phosphoribosylglycinamide formyltransferase: purN (DDB_G0288985).
5'-Phosphoribosyl-N-formylglycinamide <=> 2-(Formamido)-N1-(5'-phosphoribosyl)acetamidine. ATP + 5'-Phosphoribosyl-N-formylglycinamide + L-Glutamine + H2O <=> ADP + Orthophosphate + 2-(Formamido)-N1-(5'-phosphoribosyl)acetamidine + L-Glutamate (R04463, EC 6.3.5.3). Catalysed by phosphoribosylformylglycinamidine synthase: purL (DDB_G0288145).
2-(Formamido)-N1-(5'-phosphoribosyl)acetamidine <=> Aminoimidazole ribotide. ATP + 2-(Formamido)-N1-(5'-phosphoribosyl)acetamidine <=> ADP + Orthophosphate + Aminoimidazole ribotide (R04208, EC 6.3.3.1). Catalysed by phosphoribosylamine--glycine ligase / phosphoribosylformylglycinamidine cyclo-ligase: purD.
1-(5-Phospho-D-ribosyl)-5-amino-4-imidazolecarboxylate <=> Aminoimidazole ribotide. 1-(5-Phospho-D-ribosyl)-5-amino-4-imidazolecarboxylate <=> Aminoimidazole ribotide + CO2 (R04209, EC 4.1.1.21). Catalysed by phosphoribosylaminoimidazole carboxylase / phosphoribosylaminoimidazole-succinocarboxamide synthase: purC/E (DDB_G0283987).
1-(5-Phospho-D-ribosyl)-5-amino-4-imidazolecarboxylate <=> 1-(5'-Phosphoribosyl)-5-amino-4-(N-succinocarboxamide)-imidazole. ATP + 1-(5-Phospho-D-ribosyl)-5-amino-4-imidazolecarboxylate + L-Aspartate <=> ADP + Orthophosphate + 1-(5'-Phosphoribosyl)-5-amino-4-(N-succinocarboxamide)-imidazole (R04591, EC 6.3.2.6). Catalysed by phosphoribosylaminoimidazole carboxylase / phosphoribosylaminoimidazole-succinocarboxamide synthase: purC/E.
1-(5'-Phosphoribosyl)-5-amino-4-(N-succinocarboxamide)-imidazole <=> 1-(5'-Phosphoribosyl)-5-amino-4-imidazolecarboxamide. 1-(5'-Phosphoribosyl)-5-amino-4-(N-succinocarboxamide)-imidazole <=> Fumarate + 1-(5'-Phosphoribosyl)-5-amino-4-imidazolecarboxamide (R04559, EC 4.3.2.2). Catalysed by adenylosuccinate lyase: purB (DDB_G0288333).
1-(5'-Phosphoribosyl)-5-amino-4-imidazolecarboxamide <=> 1-(5'-Phosphoribosyl)-5-formamido-4-imidazolecarboxamide. 10-Formyltetrahydrofolate + 1-(5'-Phosphoribosyl)-5-amino-4-imidazolecarboxamide <=> Tetrahydrofolate + 1-(5'-Phosphoribosyl)-5-formamido-4-imidazolecarboxamide (R04560, EC 2.1.2.3). Catalysed by phosphoribosylaminoimidazolecarboxamide formyltransferase / IMP cyclohydrolase: purH.
(2S,3S)-3-Hydroxy-2-methylbutanoyl-CoA <=> 2-Methylbut-2-enoyl-CoA. (2S,3S)-3-Hydroxy-2-methylbutanoyl-CoA <=> 2-Methylbut-2-enoyl-CoA + H2O (R04204, EC 4.2.1.17). Catalysed by enoyl-CoA hydratase: echs1, DDB_G0293354.
1,7-Dimethylxanthine <=> 1,7-Dimethyluric acid. 1,7-Dimethylxanthine + Oxygen + H2O <=> 1,7-Dimethyluric acid + Hydrogen peroxide (R07977, EC 1.17.3.2). Catalysed by xanthine dehydrogenase/oxidase: xdh (DDB_G0291047).
alpha-D-Glucose <=> alpha-D-Glucose 6-phosphate. alpha-D-Glucose + ADP <=> alpha-D-Glucose 6-phosphate + AMP (R09085, EC 2.7.1.147). Catalysed by ADP-dependent glucokinase: glk.
Very-long-chain (3R)-3-hydroxyacyl-CoA <=> Very-long-chain 3-oxoacyl-CoA. Very-long-chain (3R)-3-hydroxyacyl-CoA + NADP+ <=> Very-long-chain 3-oxoacyl-CoA + NADPH + H+ (R10826, EC 1.1.1.330). Catalysed by 17beta-estradiol 17-dehydrogenase / very-long-chain 3-oxoacyl-CoA reductase: DDB_G0275049.
Very-long-chain (3R)-3-hydroxyacyl-CoA <=> Very-long-chain trans-2,3-dehydroacyl-CoA. Very-long-chain (3R)-3-hydroxyacyl-CoA <=> Very-long-chain trans-2,3-dehydroacyl-CoA + H2O (R10827, EC 4.2.1.134). Catalysed by very-long-chain (3R)-3-hydroxyacyl-CoA dehydratase: DDB_G0278113, DDB_G0278683.
Very-long-chain trans-2,3-dehydroacyl-CoA <=> Very-long-chain acyl-CoA. Very-long-chain acyl-CoA + NADP+ <=> Very-long-chain trans-2,3-dehydroacyl-CoA + NADPH + H+ (R10828, EC 1.3.1.93). Catalysed by very-long-chain enoyl-CoA reductase: gpsn2 (DDB_G0270270).
UDP-glucose <=> D-Glucose 1-phosphate. UTP + D-Glucose 1-phosphate <=> Diphosphate + UDP-glucose (R00289, EC 2.7.7.9). Catalysed by UTP--glucose-1-phosphate uridylyltransferase: ugpB (DDB_G0277879), uppA (DDB_G0289875).
UDP-glucose <=> Amylose. UDP-glucose + Amylose <=> UDP + Amylose (R00292, EC 2.4.1.11). Catalysed by glycogen synthase: glcS (DDB_G0267674).
D-Fructose <=> D-Fructose 6-phosphate. ATP + D-Fructose <=> ADP + D-Fructose 6-phosphate (R00760, EC 2.7.1.4). Catalysed by fructokinase: DDB_G0281705.
Sucrose <=> D-Fructose. Sucrose + H2O <=> D-Fructose + D-Glucose (R00801, EC 3.2.1.20). Catalysed by lysosomal alpha-glucosidase: gaa (DDB_G0269790).
UDP-glucose <=> alpha,alpha'-Trehalose 6-phosphate. UDP-glucose + alpha-D-Glucose 6-phosphate <=> UDP + alpha,alpha'-Trehalose 6-phosphate (R02737, EC 2.4.1.15). Catalysed by trehalose 6-phosphate synthase/phosphatase: tpsB (DDB_G0284975), tpsA (DDB_G0287657), tpsC (DDB_G0290405).
alpha,alpha'-Trehalose 6-phosphate <=> alpha,alpha-Trehalose. alpha,alpha'-Trehalose 6-phosphate + H2O <=> alpha,alpha-Trehalose + Orthophosphate (R02778, EC 3.1.3.12). Catalysed by trehalose 6-phosphate synthase/phosphatase: tpsB, tpsA, tpsC.
(S)-3-Methyl-2-oxopentanoic acid + Enzyme N6-(lipoyl)lysine <=> [Dihydrolipoyllysine-residue (2-methylpropanoyl)transferase] S-(2-methylbutanoyl)dihydrolipoyllysine + CO2 (R04225, EC 1.2.4.4). Catalysed by 2-oxoisovalerate dehydrogenase E1 component subunit alpha: bkdA (DDB_G0286335); 2-oxoisovalerate dehydrogenase E1 component subunit beta: bkdB (DDB_G0268020).
Enzyme N6-(dihydrolipoyl)lysine + NAD+ <=> Enzyme N6-(lipoyl)lysine + NADH + H+ (R07618, EC 1.8.1.4). Catalysed by dihydrolipoyl dehydrogenase: lpd.

Name of this pathway: Biosynthesis of secondary metabolites - Dictyostelium discoideum (cellular slime mold)
KEGG pathway ddi01110

Modules complete in this genome
C10-C20 isoprenoid biosynthesis, non-plant eukaryotes (M00367)
Glyoxylate cycle (M00012)
C5 isoprenoid biosynthesis, mevalonate pathway (M00095)

Related pathways
Glycolysis / Gluconeogenesis; Citrate cycle (TCA cycle); Pentose phosphate pathway; Ascorbate and aldarate metabolism; Steroid biosynthesis; Ubiquinone and other terpenoid-quinone biosynthesis; Arginine biosynthesis; Purine metabolism; Caffeine metabolism; Alanine, aspartate and glutamate metabolism; Glycine, serine and threonine metabolism; Cysteine and methionine metabolism; Valine, leucine and isoleucine degradation; Valine, leucine and isoleucine biosynthesis; Lysine biosynthesis; Histidine metabolism; Tryptophan metabolism; Phenylalanine, tyrosine and tryptophan biosynthesis; Phosphonate and phosphinate metabolism; Cyanoamino acid metabolism; Starch and sucrose metabolism; Glycerophospholipid metabolism; alpha-Linolenic acid metabolism; Glyoxylate and dicarboxylate metabolism; Butanoate metabolism; Riboflavin metabolism; Pantothenate and CoA biosynthesis; Porphyrin metabolism; Terpenoid backbone biosynthesis; Biosynthesis of various plant secondary metabolites
